Alanine, aspartate and glutamate metabolism in Streptococcus mutans B04Sm5
Subsystem of 1225197.5 (emmamglass/PATHGENN), a genome-scale metabolic model of Streptococcus mutans B04Sm5. It holds 18 reactions and 23 genes.
The model file names no subsystems; reactions are grouped by the subsystem or pathway that their identifiers have in BiGG, VMH, KEGG or MetaCyc, so a group may be only a fragment of its pathway.
The model names genes by KEGG entries, such as smu:SMU_2127. These are probably homologs, not this organism's own genes.

reaction | equation | compartment | EC | gene rule | PMID
rxn32195_c: Succinate-Semialdehyde Dehydrogenase (Nad(P)+) | 4-Oxobutanoate + H2O + NADP <=> NADPH + Succinate + 2 H+ | cytosol | 1.2.1.16, 1.2.1.79 | smu:SMU_2127 | -
rxn31894_c: Succinate-semialdehyde dehydrogenase | H2O + NAD + 4-Oxobutanoate <=> NADH + Succinate + 2 H+ | cytosol | 1.2.1.16, 1.2.1.24 | smu:SMU_2127 | -
rxn31885_c: 2-Oxoglutaramate amidohydrolase | 2-Oxoglutaramate + H2O <=> NH3 + 2-Oxoglutarate | cytosol | 3.5.1.-, 3.5.1.111, 3.5.1.3 | smj:SMULJ23_0240 | -
rxn38029_c: ALT | L-Alanine + 2-Oxoglutarate <=> Pyruvate + L-Glutamate | cytosol | 2.6.1.2 | smut:SMUGS5_08205 or lrn:CMV25_06685 | -
rxn27887_c: Glutamate Dehydrogenase 2 | H2O + NADP + L-Glutamate <=> NADPH + NH3 + 2-Oxoglutarate + H+ | cytosol | 1.4.1.3, 1.4.1.4 | smu:SMU_913 or smu:SMU_365 or dori:FH5T_11755 or smu:SMU_366 | -
rxn27889_c: GOGAT | NADP + 2 L-Glutamate <=> NADPH + 2-Oxoglutarate + L-Glutamine + H+ | cytosol | 1.4.1.13 | smu:SMU_365 or dori:FH5T_11755 or smu:SMU_366 | -
rxn30355_c: 2-oxoglutarate-glutamate aminotransferase | 2-Oxoglutarate + L-Aspartate <=> L-Glutamate + Oxaloacetate | cytosol | 2.6.1.1 | nid:NPIRD3C_1728 | -
rxn19836_c: Glutamate-Ammonia Ligase | ATP + NH3 + L-Glutamate => ADP + Phosphate + L-Glutamine + H+ | cytosol | 6.3.1.2 | smu:SMU_364 | -
rxn30680_c: GLUN | H2O + L-Glutamine => NH3 + L-Glutamate | cytosol | 3.5.1.2, 3.5.1.38, 6.3.5.4 | bvu:BVU_4041 or smut:SMUGS5_03820 or pmo:Pmob_1700 or haxi:HAALTHF_04080n or smu:SMU_859 | -
rxn32371_c: Glucosamine--Fructose-6-Phosphate Aminotransferase (Isomerizing) | L-Glutamine + D-fructose-6-phosphate <=> L-Glutamate + D-Glucosamine phosphate | cytosol | 2.6.1.16 | smc:SmuNN2025_0859 | -
rxn24177_c: 2-Oxosuccinamate amidohydrolase | 2-Oxosuccinamate + H2O <=> NH3 + Oxaloacetate | cytosol | 3.5.1.-, 3.5.1.3 | smj:SMULJ23_0240 | -
rxn30618_c: ASNN | L-Asparagine + H2O => NH3 + L-Aspartate | cytosol | 3.5.1.1, 3.5.1.38 | lec:LGMK_02530 or smu:SMU_1831 | -
rxn00348_c: Aspartate Racemase | L-Aspartate <=> D-Aspartate | cytosol | 5.1.1.13 | smj:SMULJ23_0043 | -
rxn27717_c: ARGSS | Citrulline + ATP + L-Aspartate => L-Argininosuccinate + PPi + AMP + 2 H+ | cytosol | 6.3.4.5 | smc:SmuNN2025_1616 | -
rxn27716_c: 2-(Nomega-L-arginino)succinate arginine-lyase (fumarate-forming) | L-Argininosuccinate <=> L-Arginine + Fumarate | cytosol | 4.3.2.1 | smu:SMU_335 | -
rxn00347_c: L-Aspartate ammonia-lyase | L-Aspartate <=> NH3 + Fumarate | cytosol | 3.5.1.38, 4.3.1.1 | nev:NTE_00759 | -
rxn05984_c: L-Asparagine:2-oxo-acid aminotransferase | 2-Oxo acid + L-Asparagine <=> L-Amino acid + 2-Oxosuccinamate | cytosol | 2.6.1.14 | smc:SmuNN2025_0748 | -
rxn00503_c: (S)-1-Pyrroline-5-Carboxylate:Nad+ Oxidoreductase | 1-Pyrroline-5-carboxylate + 2 H2O + NAD => NADH + L-Glutamate + H+ | cytosol | 1.5.1.12 | - | -

Genes: bvu:BVU_4041, smut:SMUGS5_03820, pmo:Pmob_1700, haxi:HAALTHF_04080n, smu:SMU_859, smut:SMUGS5_08205, lrn:CMV25_06685, smj:SMULJ23_0043, smu:SMU_913, smu:SMU_365, dori:FH5T_11755, smu:SMU_366, smc:SmuNN2025_1616, smu:SMU_2127, smu:SMU_364, smj:SMULJ23_0240, nid:NPIRD3C_1728, smc:SmuNN2025_0859, lec:LGMK_02530, smu:SMU_1831, nev:NTE_00759, smc:SmuNN2025_0748, smu:SMU_335